Pathway: C5-Branched dibasic acid metabolism - Streptomyces sp. YIM 121038
KEGG pathway styi00660
Organism: Streptomyces sp. YIM 121038 (Prokaryotes > Bacteria > Actinomycetota > Streptomyces)
Derived from the reference map by orthology, which does not show that the pathway is active here.
Class: Metabolism > Carbohydrate metabolism

Isoleucine biosynthesis, pyruvate => 2-oxobutanoate (module M00535, partly present)
1. Pyruvate => (R)-2-Methylmalate. Reaction R07399. No gene is listed for this step.
2. (R)-2-Methylmalate <=> 2-Methylmaleate. (R)-2-Methylmalate <=> 2-Methylmaleate + H2O (R03896, EC 4.2.1.35). Catalysed by 3-isopropylmalate/(R)-2-methylmalate dehydratase large subunit: leuC (C9F11_28875); 3-isopropylmalate/(R)-2-methylmalate dehydratase small subunit: leuD (C9F11_28880).
3. 2-Methylmaleate <=> D-erythro-3-Methylmalate. 2-Methylmaleate + H2O <=> D-erythro-3-Methylmalate (R03898, EC 4.2.1.35). Catalysed by 3-isopropylmalate/(R)-2-methylmalate dehydratase large subunit: leuC; 3-isopropylmalate/(R)-2-methylmalate dehydratase small subunit: leuD.
4. D-erythro-3-Methylmalate <=> 2-Oxobutanoate. 2-Oxobutanoate + CO2 + NADH + H+ <=> D-erythro-3-Methylmalate + NAD+ (R00994, EC 1.1.1.85). Catalysed by 3-isopropylmalate dehydrogenase: leuB (C9F11_28675).

Further reactions
* Pyruvate => (S)-2-Acetolactate. (S)-2-Acetolactate + CO2 <=> 2 Pyruvate (R00226, EC 2.2.1.6). Catalysed by acetolactate synthase I/II/III large subunit: ilvX1 (C9F11_09040), ilvB1 (C9F11_15345), ilvB2 (C9F11_28575), ilvX2 (C9F11_41725); acetolactate synthase I/III small subunit: ilvH (C9F11_28580).
* Itaconate <=> Itaconyl-CoA. ATP + Itaconate + CoA <=> ADP + Orthophosphate + Itaconyl-CoA (R02404, EC 6.2.1.5). Catalysed by succinyl-CoA synthetase alpha subunit: sucD1 (C9F11_25115), sucD2 (C9F11_32715); succinyl-CoA synthetase beta subunit: sucC1 (C9F11_25110), sucC2 (C9F11_32710).
* Itaconyl-CoA <=> Itaconate. Succinyl-CoA + Itaconate <=> Succinate + Itaconyl-CoA (R02407, EC 2.8.3.-). Catalysed by itaconate CoA-transferase: frc1 (C9F11_06780).
* (S)-2-Methylmalate <=> (3S)-Citramalyl-CoA. Succinyl-CoA + (S)-2-Methylmalate <=> Succinate + (3S)-Citramalyl-CoA (R03154, EC 2.8.3.22). Catalysed by itaconate CoA-transferase: frc1.
